AGORA2 Lactobacillus paracasei subsp paracasei ATCC 25302: Citric acid cycle
Organism: Lactobacillus paracasei subsp paracasei ATCC 25302
6 reactions and 8 genes.
Reactions are grouped by the subsystem they have in other AGORA2 strains.

1. Citrate Lyase (CITL), EC 4.1.3.6
   Citrate → Acetate + Oxaloacetate  (cytoplasm)
   Genes: 525337.3.peg.2134 and 525337.3.peg.2135 and 525337.3.peg.2136

2. phosphoenolpyruvate carboxykinase (PPCK), EC 4.1.1.49
   ATP + Oxaloacetate → ADP + CO2 + Phosphoenolpyruvate  (cytoplasm)
   Genes: 525337.3.676_20.peg

3. fumarate reductase (FRD7), EC 1.3.99.1
   Fumarate + Ubiquinol-8 → Ubiquinone-8 + Succinate  (cytoplasm)

4. Fumarase (FUM), EC 4.2.1.2
   Fumarate + H2O ⇌ L-malate  (cytoplasm)
   Genes: 525337.3.1406_36.peg

5. malic enzyme (NAD) (ME1), EC 1.1.1.38
   L-malate + NAD+ → CO2 + NADH + Pyruvate  (cytoplasm)
   Genes: 525337.3.peg.1806 or 525337.3.peg.2458

6. pyruvate carboxylase (PC), EC 6.4.1.1
   ATP + Bicarbonate + Pyruvate → ADP + H+ + Oxaloacetate + phosphate  (cytoplasm)
   Genes: 525337.3.peg.145